Lipopolysaccharide biosynthesis in Escherichia coli KTE156
Subsystem of AGORA2 Escherichia coli KTE156, a genome-scale metabolic model of Escherichia coli KTE156, version 2.01. It holds 31 reactions and 33 genes.

reaction | equation | compartment | EC | gene rule | PMID
Glucosyltransferase IV, reversible | hydrogenphosphate + Sucrose <-> D-Fructose + D-Glucose 1-phosphate | cytosol | 2.4.1.- | WP_000810495.1 | -
3-deoxy-D-manno-octulosonic-acid 8-phosphate synthease, reversible | D-Arabinose 5-phosphate + Water + Phosphoenolpyruvate <-> 3-Deoxy-D-manno-octulosonate 8-phosphate + hydrogenphosphate | cytosol | 2.5.1.55 | A31A_RS13580 | -
3-deoxy-manno-octulosonate-8-phosphatase | Water + 3-Deoxy-D-manno-octulosonate 8-phosphate -> 3-Deoxy-D-manno-2-octulosonate + hydrogenphosphate | cytosol | 3.1.3.45 | A31A_RS03865 | -
3-deoxy-manno-octulosonate cytidylyltransferase | CTP + 3-Deoxy-D-manno-2-octulosonate -> CMP-3-deoxy-D-manno-octulosonate + Diphosphate | cytosol | 2.7.7.38 | (A31A_RS14915 or WP_000011603.1) or (A31A_RS12780 or A31A_RS18310 or WP_000922446.1) | -
3-deoxy-D-manno-octulosonic acid transferase | CMP-3-deoxy-D-manno-octulosonate + KDO-lipid IV(A) <-> CMP + proton + KDO(2)-lipid IV(A) | cytosol | 2.4.99.13 | - | -
Endotoxin Synthesis (lauroyl transferase) | Dodecanoyl-ACP (n-C12:0ACP) + KDO(2)-lipid IV(A) -> acyl carrier protein + KDO(2)-lipid IV(A) with laurate | cytosol | 2.3.1.- | A31A_RS10605 or A31A_RS07830 or A31A_RS14265 | -
Endotoxin Synthesis (myristoyl transferase) | KDO(2)-lipid IV(A) with laurate + Myristoyl-ACP (n-C14:0ACP) -> acyl carrier protein + KDO(2)-lipid (A) | cytosol | 2.3.1.- | - | -
heptosyltransferase I (LPS core synthesis) | ADP-L-glycero-D-manno-heptose + KDO(2)-lipid (A) -> ADP + proton + heptosyl-kdo2-lipidA | cytosol | 2.4.1.- | A31A_RS01795 | -
heptosyltransferase II (LPS core synthesis) | ADP-L-glycero-D-manno-heptose + heptosyl-kdo2-lipidA -> ADP + proton + heptosyl-heptosyl-kdo2-lipidA | cytosol | 2.4.1.- | A31A_RS01800 | -
LPS heptose kinase I (LPS core synthesis) | ATP + heptosyl-heptosyl-kdo2-lipidA -> ADP + proton + phospho-heptosyl-heptosyl-kdo2-lipidA | cytosol | 2.7.1.166 | A31A_RS01750 | -
heptosyltransferase III (LPS core synthesis) | ADP-L-glycero-D-manno-heptose + phospho-heptosyl-heptosyl-kdo2-lipidA -> ADP + proton + heptosyl-phospho-heptosyl-heptosyl-kdo2-lipidA | cytosol | 2.4.1.- | A31A_RS01740 | -
LPS heptose kinase II (LPS core synthesis) | ATP + heptosyl-phospho-heptosyl-heptosyl-kdo2-lipidA -> ADP + proton + phospho-heptosyl-phospho-heptosyl-heptosyl-kdo2-lipidA | cytosol | 2.7.1.167 | A31A_RS01775 | -
3-deoxy-D-manno-octulosonic acid transferase III (LPS core biosynthesis) | CMP-3-deoxy-D-manno-octulosonate + phospho-heptosyl-phospho-heptosyl-heptosyl-kdo2-lipidA -> CMP + proton + kdo-phospho-heptosyl-phospho-heptosyl-heptosyl-kdo2-lipidA | cytosol | 2.4.99.12 | A31A_RS01780 | -
rhamnosyltransferase I (LPS core biosynthesis) | dTDP-L-rhamnose + kdo-phospho-heptosyl-phospho-heptosyl-heptosyl-kdo2-lipidA -> dTDP + proton + inner core oligosaccharide lipid A (E coli) | cytosol | 2.4.1.- | - | -
glucosyltransferase I (LPS core synthesis) | inner core oligosaccharide lipid A (E coli) + UDPglucose -> glucosyl-inner core oligosaccharide lipid A + proton + UDP | cytosol | 2.4.1.- | A31A_RS01745 | -
galactosyltransferase I (LPS core synthesis) | glucosyl-inner core oligosaccharide lipid A + UDPglucose -> galactosyl-glucosyl-inner core oligosaccharide lipid A + proton + UDP | cytosol | 2.4.1.- | A31A_RS01760 | -
glucosyltransferase II (LPS core synthesis) | galactosyl-glucosyl-inner core oligosaccharide lipid A + UDPglucose -> glucosyl-galactosyl-glucosyl-inner core oligosaccharide lipid A + proton + UDP | cytosol | 2.4.1.- | A31A_RS01755 | -
glucosyltransferase III (LPS core synthesis) | glucosyl-galactosyl-glucosyl-inner core oligosaccharide lipid A + UDPglucose -> glucosyl-glucosyl-galactosyl-glucosyl-inner core oligosaccharide lipid A + proton + UDP | cytosol | 2.4.1.- | - | -
heptosyltransferase IV (LPS core synthesis) | ADP-L-glycero-D-manno-heptose + glucosyl-glucosyl-galactosyl-glucosyl-inner core oligosaccharide lipid A -> ADP + core oligosaccharide lipid A + proton | cytosol | 2.4.1.56 | A31A_RS01785 | -
3-deoxy-D-manno-octulosonic acid transferase | CMP-3-deoxy-D-manno-octulosonate + 2,3,23-Tetrakis(beta-hydroxymyristoyl)-D-glucosaminyl-1,6-beta-D-glucosamine 1,4-bisphosphate -> CMP + proton + KDO-lipid IV(A) | cytosol | 2.4.99.12 | - | -
sedoheptulose 7-phosphate isomerase (reversible) | Sedoheptulose 7-phosphate <-> D-Glycero-D-manno-heptose 7-phosphate | cytosol | 5.3.1.- | - | -
D-glycero-D-manno-heptose 7-phosphate kinase | ATP + D-Glycero-D-manno-heptose 7-phosphate -> ADP + D-Glycero-D-manno-heptose 1,7-bisphosphate + proton | cytosol | 2.7.1.167, 2.7.7.70 | - | -
D-glycero-D-manno-heptose 1,7-bisphosphate phosphatase | D-Glycero-D-manno-heptose 1,7-bisphosphate + Water -> D-Glycero-D-manno-heptose 1-phosphate + hydrogenphosphate | cytosol | 3.1.3.82, 3.1.3.83 | A31A_RS18180 | -
D-glycero-D-manno-hepose 1-phosphate adenyltransferase | ATP + D-Glycero-D-manno-heptose 1-phosphate + proton -> ADP-D-glycero-D-manno-heptose + Diphosphate | cytosol | 2.7.1.167, 2.7.7.70 | - | -
ADP-D-glycero-D-manno-heptose epimerase | ADP-D-glycero-D-manno-heptose -> ADP-L-glycero-D-manno-heptose | cytosol | 5.1.3.20 | A31A_RS01805 or WP_001309184.1 | -
dTDP-4-dehydrorhamnose reductase, reversible | dTDP-4-dehydro-6-deoxy-L-mannose(2-) + proton + Nicotinamide adenine dinucleotide phosphate - reduced <-> dTDP-L-rhamnose + Nicotinamide adenine dinucleotide phosphate | cytosol | 1.1.1.133 | A31A_RS09610 or A31A_RS09610 | -
UDP-3-O-acetylglucosamine deacetylase | Water + UDP-3-O-(3-hydroxytetradecanoyl)-N-acetylglucosamine -> Acetate + UDP-3-O-(3-hydroxytetradecanoyl)-D-glucosamine | cytosol | 3.5.1.108 | WP_000595482.1 or A31A_RS18690 | -
UDP-3-O-(3-hydroxymyristoyl)glucosamine acyltransferase | (R)-3-Hydroxytetradecanoyl-[acyl-carrier protein] + UDP-3-O-(3-hydroxytetradecanoyl)-D-glucosamine -> acyl carrier protein + proton + UDP-2,3-bis(3-hydroxytetradecanoyl)glucosamine | cytosol | 2.3.1.191 | A31A_RS18290 | -
Lipid A disaccaride synthase | 2,3-Bis(3-hydroxytetradecanoyl)-beta-D-glucosaminyl 1-phosphate + UDP-2,3-bis(3-hydroxytetradecanoyl)glucosamine -> proton + Lipid A Disaccharide + UDP | cytosol | 2.4.1.182 | A31A_RS18275 or WP_000139654.1 | -
Tetraacyldisaccharide 4kinase | ATP + Lipid A Disaccharide -> ADP + proton + 2,3,23-Tetrakis(beta-hydroxymyristoyl)-D-glucosaminyl-1,6-beta-D-glucosamine 1,4-bisphosphate | cytosol | 2.7.1.130 | A31A_RS14930 or WP_000570539.1 | -
UDP-sugar hydrolase | Water + UDP-2,3-bis(3-hydroxytetradecanoyl)glucosamine -> 2 proton + 2,3-Bis(3-hydroxytetradecanoyl)-beta-D-glucosaminyl 1-phosphate + UMP | cytosol | 3.6.1.45 | A31A_RS16790 | -

Genes: A31A_RS01805, WP_001309184.1, A31A_RS10605, A31A_RS07830, A31A_RS14265, A31A_RS01760, A31A_RS01745, A31A_RS01755, WP_000810495.1, A31A_RS18180, A31A_RS01750, A31A_RS01775, A31A_RS01795, A31A_RS01800, A31A_RS01740, A31A_RS01785, A31A_RS14915, WP_000011603.1, A31A_RS12780, A31A_RS18310, WP_000922446.1, A31A_RS03865, A31A_RS13580, A31A_RS18275, WP_000139654.1, A31A_RS01780, A31A_RS09610, A31A_RS14930, WP_000570539.1, A31A_RS18290, WP_000595482.1, A31A_RS18690, A31A_RS16790